A KEGG organism pathway
Organism: Acinetobacter baumannii BJAB0715 (Prokaryotes > Bacteria > other Gammaproteobacteria > Acinetobacter)
Genes are placed on KEGG's reference pathway by orthology. The organism may not use every step.

Reaction sequence 1:
1) 3-Phospho-D-glycerate => 3-Phosphonooxypyruvate. 3-Phospho-D-glycerate + NAD+ <=> 3-Phosphonooxypyruvate + NADH + H+ (R01513, EC 1.1.1.95). Catalysed by D-3-phosphoglycerate dehydrogenase / 2-oxoglutarate reductase: BJAB0715_03509.
2) 3-Phosphonooxypyruvate => O-Phospho-L-serine. O-Phospho-L-serine + 2-Oxoglutarate <=> 3-Phosphonooxypyruvate + L-Glutamate (R04173, EC 2.6.1.52). Catalysed by phosphoserine aminotransferase: BJAB0715_02989.
3) O-Phospho-L-serine => L-Serine. O-Phospho-L-serine + H2O <=> L-Serine + Orthophosphate (R00582, EC 3.1.3.3). Catalysed by phosphoserine phosphatase: BJAB0715_03774; phosphoserine / homoserine phosphotransferase: BJAB0715_03175.

Reaction sequence 2 (genes listed for only part of it):
1) Formaldehyde => Glycerone. Reaction R01440. No gene is listed for this step.
2) Glycerone => Glycerone phosphate. Reaction R01011. No gene is listed for this step.
3) Glycerone phosphate <=> D-Fructose 1,6-bisphosphate. D-Fructose 1,6-bisphosphate <=> Glycerone phosphate + D-Glyceraldehyde 3-phosphate (R01068, EC 4.1.2.13). Catalysed by fructose-bisphosphate aldolase, class II: BJAB0715_01776.
4) D-Fructose 1,6-bisphosphate => D-Fructose 6-phosphate. D-Fructose 1,6-bisphosphate + H2O <=> D-Fructose 6-phosphate + Orthophosphate (R00762, EC 3.1.3.11). Catalysed by fructose-1,6-bisphosphatase I: BJAB0715_02968.

Further reactions:
Glycine => L-Serine. 5,10-Methylenetetrahydrofolate + Glycine + H2O <=> Tetrahydrofolate + L-Serine (R00945, EC 2.1.2.1). Catalysed by glycine hydroxymethyltransferase: BJAB0715_02709.
2-Phospho-D-glycerate <=> Phosphoenolpyruvate. 2-Phospho-D-glycerate <=> Phosphoenolpyruvate + H2O (R00658, EC 4.2.1.11). Catalysed by enolase 1/2/3: BJAB0715_02153.
Phosphoenolpyruvate => Oxaloacetate. Orthophosphate + Oxaloacetate <=> H2O + Phosphoenolpyruvate + CO2 (R00345, EC 4.1.1.31). Catalysed by phosphoenolpyruvate carboxylase: BJAB0715_03836.
Oxaloacetate => (S)-Malate. (S)-Malate + NAD+ <=> Oxaloacetate + NADH + H+ (R00342, EC 1.1.1.37). Catalysed by malate dehydrogenase: BJAB0715_03375.
Acetate <=> Acetyl phosphate. ATP + Acetate <=> ADP + Acetyl phosphate (R00315, EC 2.7.2.1). Catalysed by acetate kinase: BJAB0715_00523.
Acetyl phosphate <=> Acetyl-CoA. Acetyl-CoA + Orthophosphate <=> CoA + Acetyl phosphate (R00230, EC 2.3.1.8). Catalysed by phosphate acetyltransferase: BJAB0715_00522.
Acetate <=> Acetyl-CoA. ATP + Acetate + CoA <=> AMP + Diphosphate + Acetyl-CoA (R00235, EC 6.2.1.1). Catalysed by acetyl-CoA synthetase: BJAB0715_00152, BJAB0715_02532, BJAB0715_03688.
(2R)-3-Sulfolactate => 3-Sulfopyruvate. (2R)-3-Sulfolactate + NAD+ <=> 3-Sulfopyruvate + NADH + H+ (R07136, EC 1.1.1.37). Catalysed by malate dehydrogenase: BJAB0715_03375.
L-Serine => 5,10-Methylenetetrahydromethanopterin. L-Serine + 5,6,7,8-Tetrahydromethanopterin <=> 5,10-Methylenetetrahydromethanopterin + Glycine + H2O (R09099, EC 2.1.2.1). Catalysed by glycine hydroxymethyltransferase: BJAB0715_02709.
2-Phospho-D-glycerate <=> 3-Phospho-D-glycerate (R01518, EC 5.4.2.12). Catalysed by 2,3-bisphosphoglycerate-independent phosphoglycerate mutase: BJAB0715_00280.
Pyruvate => Phosphoenolpyruvate. ATP + Pyruvate + H2O <=> AMP + Phosphoenolpyruvate + Orthophosphate (R00199, EC 2.7.9.2). Catalysed by pyruvate, water dikinase: BJAB0715_02549.
S-(Hydroxymethyl)glutathione => S-Formylglutathione. S-(Hydroxymethyl)glutathione + NAD+ <=> S-Formylglutathione + NADH + H+ (R06983, EC 1.1.1.284). Catalysed by S-(hydroxymethyl)glutathione dehydrogenase / alcohol dehydrogenase: BJAB0715_01996.
S-Formylglutathione => Formate. S-Formylglutathione + H2O <=> Formate + Glutathione (R00527, EC 3.1.2.12). Catalysed by S-formylglutathione hydrolase: BJAB0715_00692.

This pathway is Methane metabolism - Acinetobacter baumannii BJAB0715.
KEGG pathway abab00680
Class: Metabolism > Energy metabolism

Modules complete in this genome:
Serine biosynthesis, glycerate-3P => serine (M00020)
